Nicotinate and nicotinamide metabolism in Staphylococcus cohnii
Subsystem of 29382.24 (emmamglass/PATHGENN), a genome-scale metabolic model of Staphylococcus cohnii. It holds 15 reactions and 21 genes.
The model file names no subsystems; reactions are grouped by the subsystem or pathway that their identifiers have in BiGG, VMH, KEGG or MetaCyc, so a group may be only a fragment of its pathway.
Gene identifiers with a prefix, such as avr:B565_0743, appear to be sequence matches in KEGG and can belong to other species.

1. NAD diphosphatase, EC 3.6.1.22, 3.6.1.9
   H2O + NAD -> AMP + 2 H+ + Nicotinamide ribonucleotide  (cytosol)
   Genes: avr:B565_0743 or cug:C1N91_03625

2. Atp:Nicotinamide-Nucleotide Adenylyltransferase, Nucleus, EC 2.7.7.1, 2.7.7.18
   Nicotinamide ribonucleotide + ATP <-> NAD + PPi  (cytosol)
   Genes: smf:Smon_0517 or clt:CM240_1495 or mul:MUL_3692 or scoh:BZ166_10410

3. ATP:N-ribosylnicotinamide 5'-phosphotransferase, EC 2.7.1.22
   N-Ribosylnicotinamide + ATP <-> ADP + H+ + Nicotinamide ribonucleotide  (cytosol)
   Genes: smf:Smon_0517

4. Nicotinamide ribonucleotide phosphohydrolase, EC 3.1.3.5
   H2O + Nicotinamide ribonucleotide <-> Phosphate + N-Ribosylnicotinamide  (cytosol)
   Genes: sscz:RN70_09610 or hyz:AXW84_04670 or cpip:CJF12_10225 or bpus:UP12_04735 or bana:BARAN1_0251

5. N-Ribosylnicotinamide:orthophosphate ribosyltransferase, EC 2.4.2.1
   Phosphate + N-Ribosylnicotinamide <-> Nicotinamide + H+ + Ribose 1-phosphate  (cytosol)
   Genes: scoh:BZ166_08205

6. Nicotinamidase, EC 3.5.1.19, 3.5.1.4
   H2O + Nicotinamide <-> NH3 + Niacin  (cytosol)
   Genes: dku:Desku_1472

7. Nicotinate D-ribonucleoside:orthophosphate ribosyltransferase, EC 2.4.2.1
   Nicotinate D-ribonucleoside + Phosphate <-> H+ + Niacin + Ribose 1-phosphate  (cytosol)
   Genes: scoh:BZ166_08205

8. Nicotinate Phosphoribosyltransferase, EC 2.4.2.11
   PPi + Nicotinate ribonucleotide <-> PRPP + Niacin  (cytosol)
   Genes: scoh:BZ166_08850 or aaxa:NCTC10138_01451

9. N-ribosylnicotinamide ribohydrolase, EC 3.2.2.-, 3.2.2.1
   H2O + N-Ribosylnicotinamide -> H+ + Nicotinamide + beta-D-Ribofuranose  (cytosol)
   Genes: sje:AAV35_000745 or scoh:BZ166_05675 or ppe:PEPE_0161

10. Nicotinamide-D-ribonucleotide amidohydrolase, EC 3.5.1.42
   H2O + Nicotinamide ribonucleotide <-> NH3 + Nicotinate ribonucleotide  (cytosol)
   Genes: sxl:SXYLSMQ121_1520

11. Atp:Nicotinamide-Nucleotide Adenylyltransferase, Nucleus, EC 2.7.7.1, 2.7.7.18
   Nicotinate ribonucleotide + ATP -> Deamido-NAD + PPi  (cytosol)
   Genes: smf:Smon_0517 or clt:CM240_1495 or mul:MUL_3692 or scoh:BZ166_10410

12. Deamino-NAD+ nucleotidohydrolase, EC 3.6.1.22, 3.6.1.9
   H2O + Deamido-NAD <-> AMP + 2 H+ + Nicotinate ribonucleotide  (cytosol)
   Genes: avr:B565_0743 or cug:C1N91_03625

13. Nicotinate D-ribonucleotide phosphohydrolase, EC 3.1.3.5
   H2O + Nicotinate ribonucleotide -> Nicotinate D-ribonucleoside + Phosphate  (cytosol)
   Genes: sscz:RN70_09610 or hyz:AXW84_04670 or cpip:CJF12_10225 or bpus:UP12_04735 or bana:BARAN1_0251

14. Nad(+) Synthetase, EC 6.3.1.5, 6.3.5.1
   ATP + NH3 + Deamido-NAD -> NAD + PPi + AMP + 2 H+  (cytosol)
   Genes: scoh:BZ166_08855

15. Rxnbwi-19.X, EC 2.7.1.23
   ATP + NAD <-> NADP + ADP + H+  (cytosol)
   Genes: scoh:BZ166_00810